5-aminoimidazole ribonucleotide biosynthesis II in an organism or community that the file does not name
Subsystem of agita_genomic (mishakula-group/Dechloromonas_agitata_GSM), a genome-scale metabolic model of an organism or community that the file does not name. It holds 4 reactions and 3 genes.

- H2O-c0 + L-Glutamine-c0 + PRPP-c0 => PPi-c0 + H+-c0 + L-Glutamate-c0 + 5-Phosphoribosylamine-c0 in the cytosol. 5-phosphoribosylamine:diphosphate phospho-alpha-D-ribosyltransferase (glutamate-amidating) (EC 2.4.2.14), encoded by NZ_KI912532_1_91621_90170.
- ATP-c0 + Glycine-c0 + 5-Phosphoribosylamine-c0 => Phosphate-c0 + H+-c0 + ADP-c0 + GAR-c0 in the cytosol. 5-Phospho-D-ribosylamine:glycine ligase (ADP-forming) (EC 6.3.4.13, 6.3.1.3), encoded by NZ_KI912532_1_1440864_1439590.
- H2O-c0 + ATP-c0 + L-Glutamine-c0 + N-Formyl-GAR-c0 => Phosphate-c0 + H+-c0 + ADP-c0 + L-Glutamate-c0 + 5'-Phosphoribosylformylglycinamidine in the cytosol. 5'-Phosphoribosylformylglycinamide:L-glutamine amido-ligase (ADP-forming) (EC 6.3.5.3), no gene assigned.
- ATP-c0 + 5'-Phosphoribosylformylglycinamidine => Phosphate-c0 + H+-c0 + ADP-c0 + AIR in the cytosol. 2-(Formamido)-N1-(5-phosphoribosyl)acetamidine cyclo-ligase (ADP-forming) (EC 6.3.3.1), encoded by NZ_KI912532_1_3523488_3522448.

Genes: NZ_KI912532_1_91621_90170, NZ_KI912532_1_1440864_1439590, NZ_KI912532_1_3523488_3522448